Alanine, aspartate and glutamate metabolism in Ligilactobacillus aviarius
Subsystem of Lactobacillus aviarius strain UMNLAv9 (Tjmoutinho/Lactobacillus), a genome-scale metabolic model of Ligilactobacillus aviarius. It holds 6 reactions and 5 genes.
The model file names no subsystems; reactions are grouped by the subsystem or pathway that their identifiers have in BiGG, VMH, KEGG or MetaCyc, so a group may be only a fragment of its pathway.

- H2O + 2 ATP + CO2 + NH3 <-> 2 ADP + Phosphate + 3 H+ + Carbamoylphosphate in the cytosol. Carbon-dioxide:ammonia ligase (ADP-forming,carbamate-phosphorylating) (EC 6.3.4.16, 6.3.4.16-), encoded by 1606__SBML_DOT3SBML_DOT__peg_._13.
- 2-Oxoglutarate + L-Aspartate <-> L-Glutamate + Oxaloacetate in the cytosol. L-Aspartate:2-oxoglutarate aminotransferase (EC 2.6.1.1), encoded by 1606__SBML_DOT3SBML_DOT__peg_._49.
- ATP + NH3 + L-Glutamate -> ADP + Phosphate + L-Glutamine + H+ in the cytosol. L-Glutamate:ammonia ligase (ADP-forming) (EC 6.3.1.2), encoded by 1606__SBML_DOT3SBML_DOT__peg_._1375.
- H2O + L-Glutamine -> NH3 + L-Glutamate in the cytosol. L-Glutamine amidohydrolase (EC 3.5.1.2, 3.5.1.38, 6.3.5.4), encoded by 1606__SBML_DOT3SBML_DOT__peg_._66.
- L-Glutamate + H+ -> CO2 + GABA in the cytosol. L-glutamate 1-carboxy-lyase (4-aminobutanoate-forming) (EC 4.1.1.15), encoded by 1606__SBML_DOT3SBML_DOT__peg_._850.
- NADPH + 2-Oxoglutarate + L-Glutamine + H+ -> NADP + 2 L-Glutamate in the cytosol. L-Glutamate:NADP+ oxidoreductase (transaminating) (EC 1.4.1.13), no gene assigned.

Genes: 1606__SBML_DOT3SBML_DOT__peg_._1375, 1606__SBML_DOT3SBML_DOT__peg_._13, 1606__SBML_DOT3SBML_DOT__peg_._66, 1606__SBML_DOT3SBML_DOT__peg_._49, 1606__SBML_DOT3SBML_DOT__peg_._850